Terpenoid backbone biosynthesis in Prevotella amnii CRIS 21A-A
Subsystem of 679191.3 (emmamglass/ProbioticsAndWomensHealth), a genome-scale metabolic model of Prevotella amnii CRIS 21A-A. It holds 14 reactions and 9 genes.
The model file names no subsystems; reactions are grouped by the subsystem or pathway that their identifiers have in BiGG, VMH, KEGG or MetaCyc, so a group may be only a fragment of its pathway.
Identifiers like pje:CRM71_08560 are KEGG genes, often of other species, which seem to stand in for this genome's matching genes.

1. (E)-4-hydroxy-3-methylbut-2-en-1-yl-diphosphate:oxidized ferredoxin (rxn32619_c), EC 1.17.7.1
   2-C-methyl-D-erythritol2-4-cyclodiphosphate + 2 H+ + 2 Reducedferredoxin ⇌ H2O + 1-Hydroxy-2-methyl-2-butenyl 4-diphosphate + 2 Oxidizedferredoxin  (cytosol)
   Genes: pje:CRM71_08560

2. (E)-4-hydroxy-3-methylbut-2-en-1-yl diphosphate reductase (rxn26481_c), EC 1.17.1.2
   NADH + 1-Hydroxy-2-methyl-2-butenyl 4-diphosphate + H+ → DMAPP + H2O + NAD  (cytosol)
   Genes: pje:CRM71_15140 or piv:NCTC13079_00754

3. (2E,6E)-farnesyl diphosphate synthetase (rxn38135_c), EC 2.5.1.1
   Isopentenyldiphosphate + DMAPP → PPi + H+ + Geranyldiphosphate  (cytosol)
   Genes: pje:CRM71_12440

4. (2E,6E)-farnesyl diphosphate synthase (rxn38104_c), EC 2.5.1.10
   Geranyldiphosphate + Isopentenyldiphosphate → PPi + H+ + Farnesyldiphosphate  (cytosol)
   Genes: pje:CRM71_12440

5. (2E,6E)-Farnesyl-Diphosphate:Isopentenyl-Diphosphate Farnesyltranstransferase (Adding 5 Isopentenyl Units) (rxn09037_c), EC 2.5.1.90
   Farnesyldiphosphate + 5 Isopentenyldiphosphate → 5 PPi + 5 H+ + Farnesylfarnesylgeraniol  (cytosol)
   Genes: pfus:ADJ77_06330

6. Trans,Trans-Farnesyl-Diphosphate:Isopentenyl-Diphosphate Farnesyltranstransferase (rxn38099_c), EC 2.5.1.29
   Isopentenyldiphosphate + Farnesyldiphosphate → Geranylgeranyl diphosphate + PPi + H+  (cytosol)
   Genes: pje:CRM71_12440

7. (E)-4-hydroxy-3-methylbut-2-en-1-yl diphosphate reductase (rxn19956_c), EC 1.17.1.2
   NADPH + H+ + 1-Hydroxy-2-methyl-2-butenyl 4-diphosphate → Isopentenyldiphosphate + H2O + NADP  (cytosol)
   Genes: pje:CRM71_15140 or piv:NCTC13079_00754

8. Di-Trans,Poly-Cis-Decaprenyl-Diphosphate:Isopentenyl-Diphosphate (rxn32376_c), EC 2.5.1.31
   trans,trans,cis-Geranylgeranyl diphosphate + 7 Isopentenyldiphosphate → 7 PPi + 7 H+ + Bactoprenyl diphosphate  (cytosol)
   Genes: pdn:HMPREF9137_0559

9. Isopentenyl Phosphate Kinase (rxn20839_c), EC 2.7.4.-, 2.7.4.26
   Isopentenyl phosphate + ATP + H+ ⇌ ADP + Isopentenyldiphosphate  (cytosol)

10. 2-C-methyl-D-erythritol 2,4-cyclodiphosphate synthase (rxn28646_c), EC 4.6.1.12
   CMP + 2-C-methyl-D-erythritol2-4-cyclodiphosphate → 2-phospho-4--cytidine5-diphospho-2-C-methyl-D-erythritol  (cytosol)
   Genes: pje:CRM71_00450

11. Cdp-Me Kinase (rxn27525_c), EC 2.7.1.148
   4--cytidine5-diphospho-2-C-methyl-D-erythritol + ATP ⇌ ADP + H+ + 2-phospho-4--cytidine5-diphospho-2-C-methyl-D-erythritol  (cytosol)
   Genes: pje:CRM71_10745

12. 1-Deoxy-D-xylulose-5-phosphate isomeroreductase (rxn19646_c), EC 1.1.1.267
   2-C-methyl-D-erythritol4-phosphate + NADP ⇌ NADPH + H+ + 1-deoxy-D-xylulose5-phosphate  (cytosol)
   Genes: pfus:ADJ77_05125

13. (R)-Mevalonate:NADP+ oxidoreductase (CoA acylating) (rxn01501_c), EC 1.1.1.34
   Mevalonic acid + 2 NADP + CoA ⇌ HMG-CoA + 2 NADPH + 2 H+  (cytosol)

14. Mevalonate Kinase (rxn20204_c), EC 2.7.1.36
   ATP + Mevalonic acid ⇌ 5-phosphomevalonate + ADP + H+  (cytosol)

Genes: pje:CRM71_15140, piv:NCTC13079_00754, pdn:HMPREF9137_0559, pje:CRM71_08560, pje:CRM71_00450, pfus:ADJ77_06330, pje:CRM71_10745, pje:CRM71_12440, pfus:ADJ77_05125